AGORA2 Streptococcus mutans U138: Vitamin B2 metabolism
Organism: Streptococcus mutans U138
6 reactions and 12 genes.

1. Ferroxidase (FERO), EC 1.16.3.1
   4 Fe2+ + 4 proton + O2 => 4 Fe3+ + 2 Water  (cytosol)
   Genes: SMU60_RS04625

2. GTP diphosphokinase (GTPDPK), EC 2.7.6.5
   ATP + GTP => AMP + Guanosine 3-diphosphate 5-triphosphate + proton  (cytosol)
   Genes: SMU60_RS06100 or (WP_002268771.1 or SMU60_RS07205 or yjbM [WP_002262292.1] or SMU60_RS01670)

3. 5-Nucleotidase (dTMP) (NTD5_a), EC 3.1.3.35, 3.1.3.5, 3.1.3.89
   Water + NMN => hydrogenphosphate + N-Ribosylnicotinamide  (cytosol)
   Genes: SMU60_RS08305

4. Riboflavin Kinase (RBFK), EC 2.7.1.26
   ATP + Riboflavin => ADP + FMN + proton  (cytosol)
   Genes: SMU60_RS07640 and SMU60_RS07640

5. FMN Adenylyltransferase (FMNAT), EC 2.7.7.2
   ATP + FMN + proton => Flavin adenine dinucleotide oxidized + Diphosphate  (cytosol)
   Genes: SMU60_RS07640 and SMU60_RS07640

6. FMN reductase (FMNRx), EC 1.5.1.29
   FMN + proton + Nicotinamide adenine dinucleotide - reduced => Reduced FMN + Nicotinamide adenine dinucleotide  (cytosol)
   Genes: I6L88_RS03970 [WP_002264275.1] or I6L88_RS09460 [WP_002263481.1] or WP_002269739.1 or I6L88_RS03975 [WP_002262251.1]

Genes: SMU60_RS04625, SMU60_RS07640, I6L88_RS03970, I6L88_RS09460, WP_002269739.1, I6L88_RS03975, SMU60_RS06100, WP_002268771.1, SMU60_RS07205, yjbM, SMU60_RS01670, SMU60_RS08305